Pyruvate metabolism in Lachnospiraceae bacterium UBA3273 (metagenomic species pangenome msp_1979)
Subsystem of Gut microbiome atlas model msp_1979, a genome-scale metabolic model of Lachnospiraceae bacterium UBA3273 (metagenomic species pangenome msp_1979). It holds 11 reactions.
The model file names no subsystems; reactions are grouped by the subsystem or pathway that their identifiers have in BiGG, VMH, KEGG or MetaCyc, so a group may be only a fragment of its pathway.

1. (S)-Lactate:ferricytochrome-c 2-oxidoreductase (rxn00145), EC 1.1.2.3
   2 Cytochrome c3+ + L-Lactate → Pyruvate + 2 H+ + 2 Cytochrome c2+  (cytosol)

2. Acetyl-CoA:formate C-acetyltransferase (rxn00157), EC 2.3.1.54
   CoA + Pyruvate → Acetyl-CoA + Formate  (cytosol)

3. Acetyl-CoA hydrolase (rxn00170), EC 3.1.2.1
   H2O + Acetyl-CoA → CoA + Acetate + H+  (cytosol)

4. Acetyl-CoA:propanoate CoA-transferase (rxn00677), EC 2.8.3.1
   Acetyl-CoA + Propionate ⇌ Acetate + Propionyl-CoA  (cytosol)

5. (S)-Malate:NADP+ oxidoreductase(oxaloacetate-decarboxylating) (rxn00159), EC 1.1.1.38, 1.1.1.39, 1.1.1.40, 4.1.1.3
   NAD + L-Malate ⇌ NADH + CO2 + Pyruvate  (cytosol)

6. (S)-Malate:NADP+ oxidoreductase(oxaloacetate-decarboxylating) (rxn00161), EC 1.1.1.38, 1.1.1.39, 1.1.1.40, 4.1.1.3
   NADP + L-Malate ⇌ NADPH + CO2 + Pyruvate  (cytosol)

7. (R)-Lactate:NAD+ oxidoreductase (rxn00500), EC 1.1.1.28
   NADH + Pyruvate + H+ → NAD + D-Lactate  (cytosol)

8. ATP:pyruvate,orthophosphate phosphotransferase (rxn00151), EC 2.7.9.1
   PPi + AMP + Phosphoenolpyruvate → ATP + Phosphate + Pyruvate + H+  (cytosol)

9. Oxaloacetate carboxy-lyase (rxn00162), EC 4.1.1.3
   Oxaloacetate + H+ → CO2 + Pyruvate  (cytosol)

10. S-(2-Hydroxyacyl)glutathione hydrolase (rxn01274), EC 3.1.2.6
   H2O + (R)-S-Lactoylglutathione → GSH + H+ + D-Lactate  (cytosol)

11. NTP:pyruvate O2-phosphotransferase (rxn01667), EC 2.7.1.40
   Phosphoenolpyruvate + NDP → Pyruvate + NTP  (cytosol)